Propanoate metabolism in an organism or community that the file does not name
Subsystem of Corynebacterium_SEED_model (zhangxinyuya/iCZ870), a genome-scale metabolic model of an organism or community that the file does not name. It holds 12 reactions and 16 genes.
The model file names no subsystems; reactions are grouped by the subsystem or pathway that their identifiers have in BiGG, VMH, KEGG or MetaCyc, so a group may be only a fragment of its pathway.

1. 2S 3R 3 hydroxybutane 1 2 3 tricarboxylate pyruvate lyase succinate forming, EC 4.1.3.30
   Methylisocitrate ⇌ Pyruvate + Succinate  (cytosol_0)
   Genes: fig|6666666.1394842.peg.775 or fig|6666666.1394842.peg.2359 or fig|6666666.1394842.peg.734

2. Malonyl CoA pyruvate carboxytransferase, EC 2.1.3.1
   Pyruvate + Malonyl-CoA ⇌ Acetyl-CoA + Oxaloacetate  (cytosol_0)
   Genes: fig|6666666.1394842.peg.1764

3. (S)-2-Methyl-3-oxopropanoyl-CoA:pyruvate carboxyltransferase, EC 2.1.3.1
   Pyruvate + D-methylmalonyl-CoA ⇌ Oxaloacetate + Propionyl-CoA  (cytosol_0)
   Genes: fig|6666666.1394842.peg.1764

4. propanoyl CoA oxaloacetate C propanoyltransferase thioester hydrolysing 1 carboxyethyl forming, EC 2.3.3.5, 4.1.3.31
   H2O + Oxaloacetate + Propionyl-CoA → CoA + H+ + 2-Methylcitrate  (cytosol_0)
   Genes: fig|6666666.1394842.peg.776 or fig|6666666.1394842.peg.735

5. 2-Hydroxybutane-1,2,3-tricarboxylate hydro-lyase, EC 4.2.1.79
   2-Methylcitrate ⇌ H2O + cis-2-Methylaconitate  (cytosol_0)
   Genes: fig|6666666.1394842.peg.774 or fig|6666666.1394842.peg.2668 or fig|6666666.1394842.peg.733

6. (2S,3R)-3-Hydroxybutane-1,2,3-tricarboxylate hydro-lyase, EC 4.2.1.99
   Methylisocitrate ⇌ H2O + cis-2-Methylaconitate  (cytosol_0)
   Genes: fig|6666666.1394842.peg.1692

7. propanoyl CoA phosphate propanoyltransferase, EC 2.3.1.-, 2.3.1.222, 2.3.1.8
   Phosphate + Propionyl-CoA ⇌ CoA + Propionyl phosphate  (cytosol_0)
   Genes: fig|6666666.1394842.peg.2901

8. ATP propanoate phosphotransferase, EC 2.7.2.1, 2.7.2.15
   ATP + Propionate ⇌ ADP + Propionyl phosphate  (cytosol_0)
   Genes: fig|6666666.1394842.peg.2900

9. 3 oxopropanoate NADP plus oxidoreductase CoA malonylating, EC 1.2.1.-, 1.2.1.18, 1.2.1.75
   NADP + CoA + 3-Oxopropanoate ⇌ NADPH + H+ + Malonyl-CoA  (cytosol_0)
   Genes: fig|6666666.1394842.peg.305

10. (S)-Methylmalonyl-CoA hydrolase, EC 3.1.2.17
   H2O + D-methylmalonyl-CoA ⇌ CoA + H+ + Methylmalonate  (cytosol_0)
   Genes: fig|6666666.1394842.peg.2722

11. 2-Hydroxybutyrate:NAD+ oxidoreductase, EC 1.1.1.27
   NAD + 2-Hydroxybutyrate ⇌ NADH + H+ + 2-Oxobutyrate  (cytosol_0)
   Genes: fig|6666666.1394842.peg.3072 or fig|6666666.1394842.peg.3064

12. propanoyl CoA formate C propanoyltransferase, EC 2.3.1.-, 2.3.1.54
   2-Oxobutyrate + CoA → Formate + Propionyl-CoA  (cytosol_0)
   Genes: unknown gene